One subsystem of 2014_06_19_bad_fd_off (marichards/methanococcus), a genome-scale metabolic model of an organism or community that the file does not name: 11 reactions and 9 genes.
The model file names no subsystems; reactions are grouped by the subsystem or pathway that their identifiers have in BiGG, VMH, KEGG or MetaCyc, so a group may be only a fragment of its pathway.

1. ATP:pantothenate 4'-phosphotransferase, EC 2.7.1.33
   ATP + PAN <-> ADP + 4-phosphopantothenate  (cytosol)
   Genes: mmp0398

2. phosphopantothenate-cysteine ligase, EC 6.3.2.5
   CTP + L-Cysteine + 4-phosphopantothenate -> CMP + PPi + R-4'-Phosphopantothenoyl-L-cysteine  (cytosol)
   Genes: mmp204 or mmp1606

3. N-[(R)-4'-Phosphopantothenoyl]-L-cysteine carboxy-lyase, EC 4.1.1.36
   H + R-4'-Phosphopantothenoyl-L-cysteine -> CO2 + Phosphopantetheine  (cytosol)
   Genes: (mmp204 or mmp1606) and (mmp204 or mmp1606)

4. ATP:pantetheine-4'-phosphate adenylyltransferase, EC 2.7.7.3
   ATP + Phosphopantetheine <-> PPi + Dephospho-CoA  (cytosol)
   Genes: mmp1093

5. ATP:dephospho-CoA 3'-phosphotransferase, EC 2.7.1.24
   ATP + Dephospho-CoA -> CoA + ADP  (cytosol)
   Genes: mmp1071 or mmp1282

6. (R)-4'-Phosphopantothenate:L-cysteine ligase, EC 6.3.2.5, 6.3.2.51
   ATP + L-Cysteine + 4-phosphopantothenate -> PPi + R-4'-Phosphopantothenoyl-L-cysteine + AMP  (cytosol)
   Genes: mmp204 or mmp1606

7. 2,3-Dihydroxy-3-methylbutanoate:NADP+ oxidoreductase (isomerizing), EC 1.1.1.86
   H + NADPH + ALCTT <-> NADP + 2_3-Dihydroxy-isovalerate  (cytosol)
   Genes: mmp0654

8. 2,3-Dihydroxy-3-methylbutanoate hydro-lyase, EC 4.2.1.9
   2_3-Dihydroxy-isovalerate -> H2O + 3-Methyl-2-oxobutanoate  (cytosol)
   Genes: mmp0318

9. 5,10-Methylenetetrahydrofolate:3-methyl-2-oxobutanoate, EC 2.1.2.11
   H2O + 3-Methyl-2-oxobutanoate + 5-10-Methylenetetrahydrofolate -> 2-Dehydropantoate + Tetrahydrofolate  (cytosol)

10. (R)-Pantoate:NADP+ 2-oxidoreductase, EC 1.1.1.169
   NADP + Pantoate <-> H + NADPH + 2-Dehydropantoate  (cytosol)
   Genes: mmp0672 or mmp0654

11. CoA:apo-[acyl-carrier-protein] pantetheinephosphotransferase, EC 2.7.8.-, 2.7.8.7
   CoA + apo-ACP -> ACP + Adenosine_3-5-bisphosphate  (cytosol)

Genes: mmp1071, mmp1282, mmp204, mmp1606, mmp0318, mmp0398, mmp0654, mmp1093, mmp0672

Subsystem: Pantothenate and CoA biosynthesis